# Cardiolipin Biosynthesis CL(18:1(9Z)/18:4(6Z,9Z,12Z,15Z)/14:0/20:3(11Z,14Z,17Z)) (SMP0214953)

Organism: Homo sapiens
Category: Metabolite Pathway / Metabolic

## Summary
Cardiolipin (CL) is an important component of the inner mitochondrial membrane where it constitutes about 20% of the total lipid composition. It is essential for the optimal function of numerous enzymes that are involved in mitochondrial energy metabolism (Wikipedia). Cardiolipin biosynthesis occurs mainly in the mitochondria, but there also exists an alternative synthesis route for CDP-diacylglycerol that takes place in the endoplasmic reticulum. This second route may supplement this pathway. All membrane-localized enzymes are coloured dark green in the image. First, dihydroxyacetone phosphate (or glycerone phosphate) from glycolysis is used by the cytosolic enzyme glycerol-3-phosphate dehydrogenase [NAD(+)] to synthesize sn-glycerol 3-phosphate. Second, the mitochondrial outer membrane enzyme glycerol-3-phosphate acyltransferase esterifies an acyl-group to the sn-1 position of sn-glycerol 3-phosphate to form 1-acyl-sn-glycerol 3-phosphate (lysophosphatidic acid or LPA). Third, the enzyme 1-acyl-sn-glycerol-3-phosphate acyltransferase converts LPA into phosphatidic acid (PA or 1,2-diacyl-sn-glycerol 3-phosphate) by esterifying an acyl-group to the sn-2 position of the glycerol backbone. PA is then transferred to the inner mitochondrial membrane to continue cardiolipin synthesis. Fourth, magnesium-dependent phosphatidate cytidylyltransferase catalyzes the conversion of PA into CDP-diacylglycerol. Fifth, CDP-diacylglycerol--glycerol-3-phosphate 3-phosphatidyltransferase synthesizes phosphatidylglycerophosphate (PGP). Sixth, phosphatidylglycerophosphatase and protein-tyrosine phosphatase dephosphorylates PGP to form phosphatidylglycerol (PG). Last, cardiolipin synthase catalyzes the synthesis of cardiolipin by transferring a phosphatidyl group from a second CDP-diacylglycerol to PG. It requires a divalent metal cation cofactor.

## Proteins
Glycerol-3-phosphate dehydrogenase [NAD(+)], cytoplasmic (GPD1, P21695); 1-Acyl-sn-glycerol-3-phosphate acyltransferase epsilon (AGPAT5, Q9NUQ2); Phosphatidate cytidylyltransferase 2 (CDS2, O95674); CDP-diacylglycerol--glycerol-3-phosphate 3-phosphatidyltransferase, mitochondrial (PGS1, Q32NB8); Phosphatidylglycerophosphatase and protein-tyrosine phosphatase 1 (PTPMT1, Q8WUK0); Cardiolipin synthase (CRLS1, Q9UJA2); Glycerol-3-phosphate acyltransferase

## Genes in the diagram
GPAM

## Metabolites
Coenzyme A; Cytidine monophosphate; Cytidine triphosphate; Dihydroxyacetone phosphate; Glycerol 3-phosphate; Hydrogen Ion; LysoPA(18:1(9Z)/0:0); NAD; NADH; Oleoyl-CoA; PA(18:1(9Z)/18:4(6Z,9Z,12Z,15Z)); PG(16:0/16:0); Phosphate; Pyrophosphate; Stearidonoyl-CoA; Water

## Reactions among these elements
1. Dihydroxyacetone phosphate + NADH => Glycerol 3-phosphate + NAD; enzyme: Glycerol-3-phosphate dehydrogenase [NAD(+)], cytoplasmic (GPD1)
2. Oleoyl-CoA + Glycerol 3-phosphate => Coenzyme A + LysoPA(18:1(9Z)/0:0); enzyme: Glycerol-3-phosphate acyltransferase (GPAM), glycerol-3-phosphate acyltransferase
3. LysoPA(18:1(9Z)/0:0) + Stearidonoyl-CoA => Coenzyme A + PA(18:1(9Z)/18:4(6Z,9Z,12Z,15Z)); enzyme: 1-Acyl-sn-glycerol-3-phosphate acyltransferase epsilon

## References
PMID 16678169, PMID 21173190, PMID 22409430, PMID 18238778, PMID 16460752, PMID 24549054, PMID 7772607, PMID 14702039, PMID 17974005